Metabolic pathways - Flaviflexus salsibiostraticola (part 1 of 6)
KEGG pathway fsl01100
Organism: Flaviflexus salsibiostraticola (Prokaryotes > Bacteria > Actinomycetota > Flaviflexus)
Genes are placed on KEGG's reference pathway by orthology. The organism may not use every step.
Class: Pathway map

[Fatty acid biosynthesis, elongation (module M00083, complete in this genome)]
Step 1: Acetyl-[acyl-carrier protein] + Malonyl-[acyl-carrier protein] <=> Acetoacetyl-[acp]. Acetyl-[acyl-carrier protein] + Malonyl-[acyl-carrier protein] <=> Acetoacetyl-[acp] + CO2 + Acyl-carrier protein (R04355, EC 2.3.1.-). Catalysed by fatty acid synthase, bacteria type: EJO69_07570.
Step 2: Acetoacetyl-[acp] <=> (3R)-3-Hydroxybutanoyl-[acyl-carrier protein]. (3R)-3-Hydroxybutanoyl-[acyl-carrier protein] + NADP+ <=> Acetoacetyl-[acp] + NADPH + H+ (R04533, EC 1.1.1.100, 2.3.1.-). Catalysed by 3-oxoacyl-[acyl-carrier protein] reductase: EJO69_01685, EJO69_03440, EJO69_08560; fatty acid synthase, bacteria type: EJO69_07570.
Step 3: (3R)-3-Hydroxybutanoyl-[acyl-carrier protein] <=> But-2-enoyl-[acyl-carrier protein]. (3R)-3-Hydroxybutanoyl-[acyl-carrier protein] <=> But-2-enoyl-[acyl-carrier protein] + H2O (R04428, EC 2.3.1.-). Catalysed by fatty acid synthase, bacteria type: EJO69_07570.
Step 4: But-2-enoyl-[acyl-carrier protein] <=> Butyryl-[acp]. Butyryl-[acp] + NAD+ <=> But-2-enoyl-[acyl-carrier protein] + NADH + H+ (R04429, EC 2.3.1.-). Catalysed by fatty acid synthase, bacteria type: EJO69_07570.
Step 5: Butyryl-[acp] + Malonyl-[acyl-carrier protein] <=> 3-Oxohexanoyl-[acp]. Butyryl-[acp] + Malonyl-[acyl-carrier protein] <=> 3-Oxohexanoyl-[acp] + CO2 + Acyl-carrier protein (R04952, EC 2.3.1.-). Catalysed by fatty acid synthase, bacteria type: EJO69_07570.
Step 6: 3-Oxohexanoyl-[acp] <=> (3R)-3-Hydroxyhexanoyl-[acyl-carrier protein]. (3R)-3-Hydroxyhexanoyl-[acyl-carrier protein] + NADP+ <=> 3-Oxohexanoyl-[acp] + NADPH + H+ (R04953, EC 1.1.1.100, 2.3.1.-). Catalysed by 3-oxoacyl-[acyl-carrier protein] reductase: EJO69_01685, EJO69_03440, EJO69_08560; fatty acid synthase, bacteria type: EJO69_07570.
Step 7: (3R)-3-Hydroxyhexanoyl-[acyl-carrier protein] <=> trans-Hex-2-enoyl-[acp]. (3R)-3-Hydroxyhexanoyl-[acyl-carrier protein] <=> trans-Hex-2-enoyl-[acp] + H2O (R04954, EC 2.3.1.-). Catalysed by fatty acid synthase, bacteria type: EJO69_07570.
Step 8: trans-Hex-2-enoyl-[acp] <=> Hexanoyl-[acp]. Hexanoyl-[acp] + NAD+ <=> trans-Hex-2-enoyl-[acp] + NADH + H+ (R04955, EC 2.3.1.-). Catalysed by fatty acid synthase, bacteria type: EJO69_07570.
Step 9: Hexanoyl-[acp] + Malonyl-[acyl-carrier protein] <=> 3-Oxooctanoyl-[acp]. Hexanoyl-[acp] + Malonyl-[acyl-carrier protein] <=> 3-Oxooctanoyl-[acp] + CO2 + Acyl-carrier protein (R04957, EC 2.3.1.-). Catalysed by fatty acid synthase, bacteria type: EJO69_07570.
Step 10: 3-Oxooctanoyl-[acp] <=> (3R)-3-Hydroxyoctanoyl-[acyl-carrier protein]. (3R)-3-Hydroxyoctanoyl-[acyl-carrier protein] + NADP+ <=> 3-Oxooctanoyl-[acp] + NADPH + H+ (R04536, EC 1.1.1.100, 2.3.1.-). Catalysed by 3-oxoacyl-[acyl-carrier protein] reductase: EJO69_01685, EJO69_03440, EJO69_08560; fatty acid synthase, bacteria type: EJO69_07570.
Step 11: (3R)-3-Hydroxyoctanoyl-[acyl-carrier protein] <=> trans-Oct-2-enoyl-[acp]. (3R)-3-Hydroxyoctanoyl-[acyl-carrier protein] <=> trans-Oct-2-enoyl-[acp] + H2O (R04537, EC 2.3.1.-). Catalysed by fatty acid synthase, bacteria type: EJO69_07570.
Step 12: trans-Oct-2-enoyl-[acp] <=> Octanoyl-[acp]. Octanoyl-[acp] + NAD+ <=> trans-Oct-2-enoyl-[acp] + NADH + H+ (R04958, EC 2.3.1.-). Catalysed by fatty acid synthase, bacteria type: EJO69_07570.
Step 13: Octanoyl-[acp] + Malonyl-[acyl-carrier protein] <=> 3-Oxodecanoyl-[acp]. Octanoyl-[acp] + Malonyl-[acyl-carrier protein] <=> 3-Oxodecanoyl-[acp] + CO2 + Acyl-carrier protein (R04960, EC 2.3.1.-). Catalysed by fatty acid synthase, bacteria type: EJO69_07570.
Step 14: 3-Oxodecanoyl-[acp] <=> (3R)-3-Hydroxydecanoyl-[acyl-carrier protein]. (3R)-3-Hydroxydecanoyl-[acyl-carrier protein] + NADP+ <=> 3-Oxodecanoyl-[acp] + NADPH (R04534, EC 1.1.1.100, 2.3.1.-). Catalysed by 3-oxoacyl-[acyl-carrier protein] reductase: EJO69_01685, EJO69_03440, EJO69_08560; fatty acid synthase, bacteria type: EJO69_07570.
Step 15: (3R)-3-Hydroxydecanoyl-[acyl-carrier protein] <=> trans-Dec-2-enoyl-[acp]. (3R)-3-Hydroxydecanoyl-[acyl-carrier protein] <=> trans-Dec-2-enoyl-[acp] + H2O (R04535, EC 2.3.1.-). Catalysed by fatty acid synthase, bacteria type: EJO69_07570.
Step 16: trans-Dec-2-enoyl-[acp] <=> Decanoyl-[acp]. Decanoyl-[acp] + NAD+ <=> trans-Dec-2-enoyl-[acp] + NADH + H+ (R04961, EC 2.3.1.-). Catalysed by fatty acid synthase, bacteria type: EJO69_07570.
Step 17: Decanoyl-[acp] + Malonyl-[acyl-carrier protein] <=> 3-Oxododecanoyl-[acp]. Decanoyl-[acp] + Malonyl-[acyl-carrier protein] <=> 3-Oxododecanoyl-[acp] + CO2 + Acyl-carrier protein (R04963, EC 2.3.1.-). Catalysed by fatty acid synthase, bacteria type: EJO69_07570.
Step 18: 3-Oxododecanoyl-[acp] <=> (3R)-3-Hydroxydodecanoyl-[acyl-carrier protein]. (3R)-3-Hydroxydodecanoyl-[acyl-carrier protein] + NADP+ <=> 3-Oxododecanoyl-[acp] + NADPH + H+ (R04964, EC 1.1.1.100, 2.3.1.-). Catalysed by 3-oxoacyl-[acyl-carrier protein] reductase: EJO69_01685, EJO69_03440, EJO69_08560; fatty acid synthase, bacteria type: EJO69_07570.
Step 19: (3R)-3-Hydroxydodecanoyl-[acyl-carrier protein] <=> trans-Dodec-2-enoyl-[acp]. (3R)-3-Hydroxydodecanoyl-[acyl-carrier protein] <=> trans-Dodec-2-enoyl-[acp] + H2O (R04965, EC 2.3.1.-). Catalysed by fatty acid synthase, bacteria type: EJO69_07570.
Step 20: trans-Dodec-2-enoyl-[acp] <=> Dodecanoyl-[acyl-carrier protein]. Dodecanoyl-[acyl-carrier protein] + NAD+ <=> trans-Dodec-2-enoyl-[acp] + NADH + H+ (R04724, EC 2.3.1.-). Catalysed by fatty acid synthase, bacteria type: EJO69_07570.
Step 21: Dodecanoyl-[acyl-carrier protein] + Malonyl-[acyl-carrier protein] <=> 3-Oxotetradecanoyl-[acp]. Dodecanoyl-[acyl-carrier protein] + Malonyl-[acyl-carrier protein] <=> 3-Oxotetradecanoyl-[acp] + CO2 + Acyl-carrier protein (R04726, EC 2.3.1.-). Catalysed by fatty acid synthase, bacteria type: EJO69_07570.
Step 22: 3-Oxotetradecanoyl-[acp] <=> (3R)-3-Hydroxytetradecanoyl-[acyl-carrier protein]. (3R)-3-Hydroxytetradecanoyl-[acyl-carrier protein] + NADP+ <=> 3-Oxotetradecanoyl-[acp] + NADPH + H+ (R04566, EC 1.1.1.100, 2.3.1.-). Catalysed by 3-oxoacyl-[acyl-carrier protein] reductase: EJO69_01685, EJO69_03440, EJO69_08560; fatty acid synthase, bacteria type: EJO69_07570.
Step 23: (3R)-3-Hydroxytetradecanoyl-[acyl-carrier protein] <=> trans-Tetradec-2-enoyl-[acp]. (3R)-3-Hydroxytetradecanoyl-[acyl-carrier protein] <=> trans-Tetradec-2-enoyl-[acp] + H2O (R04568, EC 2.3.1.-). Catalysed by fatty acid synthase, bacteria type: EJO69_07570.
Step 24: trans-Tetradec-2-enoyl-[acp] <=> Tetradecanoyl-[acp]. Tetradecanoyl-[acp] + NAD+ <=> trans-Tetradec-2-enoyl-[acp] + NADH + H+ (R04966, EC 2.3.1.-). Catalysed by fatty acid synthase, bacteria type: EJO69_07570.
Step 25: Tetradecanoyl-[acp] + Malonyl-[acyl-carrier protein] <=> 3-Oxohexadecanoyl-[acp]. Tetradecanoyl-[acp] + Malonyl-[acyl-carrier protein] <=> 3-Oxohexadecanoyl-[acp] + CO2 + Acyl-carrier protein (R04968, EC 2.3.1.-). Catalysed by fatty acid synthase, bacteria type: EJO69_07570.
Step 26: 3-Oxohexadecanoyl-[acp] <=> (3R)-3-Hydroxypalmitoyl-[acyl-carrier protein]. (3R)-3-Hydroxypalmitoyl-[acyl-carrier protein] + NADP+ <=> 3-Oxohexadecanoyl-[acp] + NADPH + H+ (R04543, EC 1.1.1.100, 2.3.1.-). Catalysed by 3-oxoacyl-[acyl-carrier protein] reductase: EJO69_01685, EJO69_03440, EJO69_08560; fatty acid synthase, bacteria type: EJO69_07570.
Step 27: (3R)-3-Hydroxypalmitoyl-[acyl-carrier protein] <=> trans-Hexadec-2-enoyl-[acp]. (3R)-3-Hydroxypalmitoyl-[acyl-carrier protein] <=> trans-Hexadec-2-enoyl-[acp] + H2O (R04544, EC 2.3.1.-). Catalysed by fatty acid synthase, bacteria type: EJO69_07570.
Step 28: trans-Hexadec-2-enoyl-[acp] <=> Hexadecanoyl-[acp]. Hexadecanoyl-[acp] + NAD+ <=> trans-Hexadec-2-enoyl-[acp] + NADH + H+ (R04969, EC 2.3.1.-). Catalysed by fatty acid synthase, bacteria type: EJO69_07570.

[Reductive pentose phosphate cycle (Calvin cycle) (module M00165, complete in this genome)]
Step 1: CO2 + D-Ribulose 1,5-bisphosphate <=> 3-Phospho-D-glycerate. D-Ribulose 1,5-bisphosphate + CO2 + H2O <=> 2 3-Phospho-D-glycerate (R00024, EC 4.1.1.39). Catalysed by ribulose-bisphosphate carboxylase large chain: EJO69_12225.
Step 2: 3-Phospho-D-glycerate <=> 3-Phospho-D-glyceroyl phosphate. ATP + 3-Phospho-D-glycerate <=> ADP + 3-Phospho-D-glyceroyl phosphate (R01512, EC 2.7.2.3). Catalysed by phosphoglycerate kinase: EJO69_03075.
Step 3: 3-Phospho-D-glyceroyl phosphate <=> D-Glyceraldehyde 3-phosphate. D-Glyceraldehyde 3-phosphate + Orthophosphate + NAD+ <=> 3-Phospho-D-glyceroyl phosphate + NADH + H+ (R01061, EC 1.2.1.12). Catalysed by glyceraldehyde 3-phosphate dehydrogenase (phosphorylating): gap (EJO69_03080).
Step 4: D-Glyceraldehyde 3-phosphate <=> Glycerone phosphate (R01015, EC 5.3.1.1). Catalysed by triosephosphate isomerase (TIM): EJO69_03070, EJO69_06480.
Step 5: D-Glyceraldehyde 3-phosphate + Glycerone phosphate <=> D-Fructose 1,6-bisphosphate. D-Fructose 1,6-bisphosphate <=> Glycerone phosphate + D-Glyceraldehyde 3-phosphate (R01068, EC 4.1.2.13). Catalysed by fructose-bisphosphate aldolase, class II: EJO69_03515, EJO69_07140.
Step 6: D-Fructose 1,6-bisphosphate <=> D-Fructose 6-phosphate. D-Fructose 1,6-bisphosphate + H2O <=> D-Fructose 6-phosphate + Orthophosphate (R00762, EC 3.1.3.11). Catalysed by fructose-1,6-bisphosphatase I: EJO69_12220.
Step 7: D-Fructose 6-phosphate + D-Glyceraldehyde 3-phosphate <=> D-Erythrose 4-phosphate + D-Xylulose 5-phosphate (R01067, EC 2.2.1.1). Catalysed by transketolase: EJO69_03045, EJO69_06450, EJO69_06455.
Step 8: D-Erythrose 4-phosphate + Glycerone phosphate <=> Sedoheptulose 1,7-bisphosphate. Sedoheptulose 1,7-bisphosphate <=> Glycerone phosphate + D-Erythrose 4-phosphate (R01829, EC 4.1.2.13). Catalysed by fructose-bisphosphate aldolase, class II: EJO69_03515, EJO69_07140.
Step 9: From the product of step 7: D-Erythrose 4-phosphate + D-Fructose 6-phosphate <=> Sedoheptulose 7-phosphate + D-Glyceraldehyde 3-phosphate. Sedoheptulose 7-phosphate + D-Glyceraldehyde 3-phosphate <=> D-Erythrose 4-phosphate + D-Fructose 6-phosphate (R08575, EC 2.2.1.2). Catalysed by transaldolase: tal (EJO69_03050), EJO69_03500.
Step 10: From the product of step 8: Sedoheptulose 1,7-bisphosphate <=> Sedoheptulose 7-phosphate. Reaction R01845. No gene is listed for this step.
Step 11: Sedoheptulose 7-phosphate + D-Glyceraldehyde 3-phosphate <=> D-Ribose 5-phosphate + D-Xylulose 5-phosphate (R01641, EC 2.2.1.1). Catalysed by transketolase: EJO69_03045, EJO69_06450, EJO69_06455.
Step 12: D-Ribose 5-phosphate <=> D-Ribulose 5-phosphate (R01056, EC 5.3.1.6). Catalysed by ribose 5-phosphate isomerase B: EJO69_05225, EJO69_06850.
Step 13: From the product of step 11: D-Xylulose 5-phosphate <=> D-Ribulose 5-phosphate. D-Ribulose 5-phosphate <=> D-Xylulose 5-phosphate (R01529, EC 5.1.3.1). Catalysed by ribulose-phosphate 3-epimerase: rpe (EJO69_02400).
Step 14: D-Ribulose 5-phosphate <=> D-Ribulose 1,5-bisphosphate. ATP + D-Ribulose 5-phosphate <=> ADP + D-Ribulose 1,5-bisphosphate (R01523, EC 2.7.1.19). Catalysed by phosphoribulokinase: EJO69_12215.

[Citrate cycle (TCA cycle, Krebs cycle) (module M00009, complete in this genome)]
Step 1: Acetyl-CoA + Oxaloacetate <=> Citrate. Citrate + CoA <=> Acetyl-CoA + H2O + Oxaloacetate (R00351, EC 2.3.3.1). Catalysed by citrate synthase: EJO69_08095.
Step 2: Citrate <=> Isocitrate. Citrate <=> cis-Aconitate + H2O (R01325, EC 4.2.1.3). Catalysed by aconitate hydratase: acnA (EJO69_01450). Then: Isocitrate <=> cis-Aconitate + H2O (R01900, EC 4.2.1.3). Catalysed by aconitate hydratase: acnA. Alternatively: Citrate <=> Isocitrate (R01324, EC 4.2.1.3). Catalysed by aconitate hydratase: acnA.
Step 3: Isocitrate <=> 2-Oxoglutarate. Isocitrate + NADP+ <=> Oxalosuccinate + NADPH + H+ (R01899, EC 1.1.1.42). Catalysed by isocitrate dehydrogenase: EJO69_11180. Then: Oxalosuccinate <=> 2-Oxoglutarate + CO2 (R00268, EC 1.1.1.42). Catalysed by isocitrate dehydrogenase: EJO69_11180. Alternatively: Isocitrate + NADP+ <=> 2-Oxoglutarate + CO2 + NADPH + H+ (R00267, EC 1.1.1.42). Catalysed by isocitrate dehydrogenase: EJO69_11180.
Step 4: 2-Oxoglutarate + Enzyme N6-(lipoyl)lysine => [Dihydrolipoyllysine-residue succinyltransferase] S-succinyldihydrolipoyllysine. 2-Oxoglutarate + Thiamin diphosphate <=> 3-Carboxy-1-hydroxypropyl-ThPP + CO2 (R00621, EC 1.2.4.2). Catalysed by multifunctional 2-oxoglutarate metabolism enzyme: EJO69_06090. Then: 3-Carboxy-1-hydroxypropyl-ThPP + Enzyme N6-(lipoyl)lysine <=> [Dihydrolipoyllysine-residue succinyltransferase] S-succinyldihydrolipoyllysine + Thiamin diphosphate (R03316, EC 1.2.4.2). Catalysed by multifunctional 2-oxoglutarate metabolism enzyme: EJO69_06090. Alternatively: 2-Oxoglutarate + Enzyme N6-(lipoyl)lysine <=> [Dihydrolipoyllysine-residue succinyltransferase] S-succinyldihydrolipoyllysine + CO2 (R01700, EC 1.2.4.2). Catalysed by multifunctional 2-oxoglutarate metabolism enzyme: EJO69_06090.
Step 5: [Dihydrolipoyllysine-residue succinyltransferase] S-succinyldihydrolipoyllysine => Succinyl-CoA + Enzyme N6-(dihydrolipoyl)lysine. Succinyl-CoA + Enzyme N6-(dihydrolipoyl)lysine <=> CoA + [Dihydrolipoyllysine-residue succinyltransferase] S-succinyldihydrolipoyllysine (R02570, EC 2.3.1.61). Catalysed by multifunctional 2-oxoglutarate metabolism enzyme: EJO69_06090.
Step 6: Enzyme N6-(dihydrolipoyl)lysine <=> Enzyme N6-(lipoyl)lysine. Enzyme N6-(dihydrolipoyl)lysine + NAD+ <=> Enzyme N6-(lipoyl)lysine + NADH + H+ (R07618, EC 1.8.1.4). Catalysed by dihydrolipoyl dehydrogenase: lpdA (EJO69_01135).
Step 7: Succinyl-CoA <=> Succinate. ATP + Succinate + CoA <=> ADP + Orthophosphate + Succinyl-CoA (R00405, EC 6.2.1.5). Catalysed by succinyl-CoA synthetase alpha subunit: sucD (EJO69_04700); succinyl-CoA synthetase beta subunit: EJO69_04705.
Step 8: Succinate <=> Fumarate. Quinone + Succinate <=> Hydroquinone + Fumarate (R02164, EC 1.3.5.1). Catalysed by succinate dehydrogenase flavoprotein subunit: EJO69_00055, EJO69_00675; succinate dehydrogenase iron-sulfur subunit: EJO69_00060, EJO69_00680; succinate dehydrogenase cytochrome b subunit: EJO69_00050, EJO69_00670.
Step 9: Fumarate <=> (S)-Malate. (S)-Malate <=> Fumarate + H2O (R01082, EC 4.2.1.2). Catalysed by fumarate hydratase, class II: EJO69_00120.
Step 10: (S)-Malate <=> Oxaloacetate. (S)-Malate + NAD+ <=> Oxaloacetate + NADH + H+ (R00342, EC 1.1.1.37). Catalysed by malate dehydrogenase: EJO69_04620.

[Valine/isoleucine biosynthesis, pyruvate => valine / 2-oxobutanoate => isoleucine (module M00019, complete in this genome)]
Step 1: Pyruvate <=> (S)-2-Acetolactate. (S)-2-Acetolactate + CO2 <=> 2 Pyruvate (R00226, EC 2.2.1.6). Catalysed by acetolactate synthase I/II/III large subunit: EJO69_05495; acetolactate synthase I/III small subunit: ilvN (EJO69_05490).
Step 2: (S)-2-Acetolactate <=> 3-Hydroxy-3-methyl-2-oxobutanoic acid (R05071, EC 1.1.1.86). Catalysed by ketol-acid reductoisomerase: ilvC (EJO69_05485).
Step 3: 3-Hydroxy-3-methyl-2-oxobutanoic acid => (R)-2,3-Dihydroxy-3-methylbutanoate. (R)-2,3-Dihydroxy-3-methylbutanoate + NADP+ <=> 3-Hydroxy-3-methyl-2-oxobutanoic acid + NADPH + H+ (R04440, EC 1.1.1.86). Catalysed by ketol-acid reductoisomerase: ilvC.
- Alternative to steps 2-3: (S)-2-Acetolactate => (R)-2,3-Dihydroxy-3-methylbutanoate. (R)-2,3-Dihydroxy-3-methylbutanoate + NADP+ <=> (S)-2-Acetolactate + NADPH + H+ (R04439, EC 1.1.1.86). Catalysed by ketol-acid reductoisomerase: ilvC.
Step 4: (R)-2,3-Dihydroxy-3-methylbutanoate <=> 3-Methyl-2-oxobutanoic acid. (R)-2,3-Dihydroxy-3-methylbutanoate <=> 3-Methyl-2-oxobutanoic acid + H2O (R04441, EC 4.2.1.9). Catalysed by dihydroxy-acid dehydratase: ilvD (EJO69_03350), EJO69_05510.
Step 5: 3-Methyl-2-oxobutanoic acid <=> L-Valine. L-Valine + 2-Oxoglutarate <=> 3-Methyl-2-oxobutanoic acid + L-Glutamate (R01214, EC 2.6.1.42). Catalysed by branched-chain amino acid aminotransferase: EJO69_05475.
Step 6: New starting compound: 2-Oxobutanoate <=> (S)-2-Aceto-2-hydroxybutanoate. Pyruvate + 2-Oxobutanoate <=> (S)-2-Aceto-2-hydroxybutanoate + CO2 (R08648, EC 2.2.1.6). Catalysed by acetolactate synthase I/II/III large subunit: EJO69_05495; acetolactate synthase I/III small subunit: ilvN.
Step 7: (S)-2-Aceto-2-hydroxybutanoate <=> (R)-3-Hydroxy-3-methyl-2-oxopentanoate (R05069, EC 1.1.1.86). Catalysed by ketol-acid reductoisomerase: ilvC.
Step 8: (R)-3-Hydroxy-3-methyl-2-oxopentanoate => (R)-2,3-Dihydroxy-3-methylpentanoate. (R)-2,3-Dihydroxy-3-methylpentanoate + NADP+ <=> (R)-3-Hydroxy-3-methyl-2-oxopentanoate + NADPH + H+ (R05068, EC 1.1.1.86). Catalysed by ketol-acid reductoisomerase: ilvC.
Step 9: (R)-2,3-Dihydroxy-3-methylpentanoate <=> (S)-3-Methyl-2-oxopentanoic acid. (R)-2,3-Dihydroxy-3-methylpentanoate <=> (S)-3-Methyl-2-oxopentanoic acid + H2O (R05070, EC 4.2.1.9). Catalysed by dihydroxy-acid dehydratase: ilvD, EJO69_05510.
Step 10: (S)-3-Methyl-2-oxopentanoic acid <=> L-Isoleucine. L-Isoleucine + 2-Oxoglutarate <=> (S)-3-Methyl-2-oxopentanoic acid + L-Glutamate (R02199, EC 2.6.1.42). Catalysed by branched-chain amino acid aminotransferase: EJO69_05475.

[De novo purine biosynthesis, PRPP + glutamine => IMP (module M00048, complete in this genome)]
Step 1: 5-Phospho-alpha-D-ribose 1-diphosphate + L-Glutamine <=> 5-Phosphoribosylamine. 5-Phosphoribosylamine + Diphosphate + L-Glutamate <=> L-Glutamine + 5-Phospho-alpha-D-ribose 1-diphosphate + H2O (R01072, EC 2.4.2.14). Catalysed by amidophosphoribosyltransferase: EJO69_07025.
Step 2: 5-Phosphoribosylamine <=> 5'-Phosphoribosylglycinamide. ATP + 5-Phosphoribosylamine + Glycine <=> ADP + Orthophosphate + 5'-Phosphoribosylglycinamide (R04144, EC 6.3.4.13). Catalysed by phosphoribosylamine---glycine ligase: purD (EJO69_07085).
Step 3: 5'-Phosphoribosylglycinamide <=> 5'-Phosphoribosyl-N-formylglycinamide. 10-Formyltetrahydrofolate + 5'-Phosphoribosylglycinamide <=> Tetrahydrofolate + 5'-Phosphoribosyl-N-formylglycinamide (R04325, EC 2.1.2.2). Catalysed by phosphoribosylglycinamide formyltransferase 1: EJO69_04685.
Step 4: 5'-Phosphoribosyl-N-formylglycinamide <=> 2-(Formamido)-N1-(5'-phosphoribosyl)acetamidine. ATP + 5'-Phosphoribosyl-N-formylglycinamide + L-Glutamine + H2O <=> ADP + Orthophosphate + 2-(Formamido)-N1-(5'-phosphoribosyl)acetamidine + L-Glutamate (R04463, EC 6.3.5.3). Catalysed by phosphoribosylformylglycinamidine synthase subunit PurS: purS (EJO69_07075); phosphoribosylformylglycinamidine synthase subunit PurQ / glutaminase: purQ (EJO69_07070); phosphoribosylformylglycinamidine synthase subunit PurL: purL (EJO69_07065).
Step 5: 2-(Formamido)-N1-(5'-phosphoribosyl)acetamidine <=> Aminoimidazole ribotide. ATP + 2-(Formamido)-N1-(5'-phosphoribosyl)acetamidine <=> ADP + Orthophosphate + Aminoimidazole ribotide (R04208, EC 6.3.3.1). Catalysed by phosphoribosylformylglycinamidine cyclo-ligase: EJO69_07020.
Step 6: Aminoimidazole ribotide <=> 5-Carboxyamino-1-(5-phospho-D-ribosyl)imidazole. ATP + Aminoimidazole ribotide + HCO3- <=> ADP + Orthophosphate + 5-Carboxyamino-1-(5-phospho-D-ribosyl)imidazole (R07404, EC 6.3.4.18). Catalysed by 5-(carboxyamino)imidazole ribonucleotide synthase: EJO69_11330.
Step 7: 5-Carboxyamino-1-(5-phospho-D-ribosyl)imidazole <=> 1-(5-Phospho-D-ribosyl)-5-amino-4-imidazolecarboxylate (R07405, EC 5.4.99.18). Catalysed by 5-(carboxyamino)imidazole ribonucleotide mutase: purE (EJO69_11335).
Step 8: 1-(5-Phospho-D-ribosyl)-5-amino-4-imidazolecarboxylate <=> 1-(5'-Phosphoribosyl)-5-amino-4-(N-succinocarboxamide)-imidazole. ATP + 1-(5-Phospho-D-ribosyl)-5-amino-4-imidazolecarboxylate + L-Aspartate <=> ADP + Orthophosphate + 1-(5'-Phosphoribosyl)-5-amino-4-(N-succinocarboxamide)-imidazole (R04591, EC 6.3.2.6). Catalysed by phosphoribosylaminoimidazole-succinocarboxamide synthase: EJO69_07080.
Step 9: 1-(5'-Phosphoribosyl)-5-amino-4-(N-succinocarboxamide)-imidazole <=> 1-(5'-Phosphoribosyl)-5-amino-4-imidazolecarboxamide. 1-(5'-Phosphoribosyl)-5-amino-4-(N-succinocarboxamide)-imidazole <=> Fumarate + 1-(5'-Phosphoribosyl)-5-amino-4-imidazolecarboxamide (R04559, EC 4.3.2.2). Catalysed by adenylosuccinate lyase: EJO69_07860.
Step 10: 1-(5'-Phosphoribosyl)-5-amino-4-imidazolecarboxamide <=> 1-(5'-Phosphoribosyl)-5-formamido-4-imidazolecarboxamide. 10-Formyltetrahydrofolate + 1-(5'-Phosphoribosyl)-5-amino-4-imidazolecarboxamide <=> Tetrahydrofolate + 1-(5'-Phosphoribosyl)-5-formamido-4-imidazolecarboxamide (R04560, EC 2.1.2.3). Catalysed by phosphoribosylaminoimidazolecarboxamide formyltransferase / IMP cyclohydrolase: purH (EJO69_04675).
Step 11: 1-(5'-Phosphoribosyl)-5-formamido-4-imidazolecarboxamide <=> IMP. IMP + H2O <=> 1-(5'-Phosphoribosyl)-5-formamido-4-imidazolecarboxamide (R01127, EC 3.5.4.10). Catalysed by phosphoribosylaminoimidazolecarboxamide formyltransferase / IMP cyclohydrolase: purH.

[Glycolysis (Embden-Meyerhof pathway), glucose => pyruvate (module M00001, complete in this genome)]
Step 1: alpha-D-Glucose <=> alpha-D-Glucose 6-phosphate. ATP + alpha-D-Glucose <=> ADP + alpha-D-Glucose 6-phosphate (R01786, EC 2.7.1.2). Catalysed by glucokinase: EJO69_07615. Alternatively: Polyphosphate + alpha-D-Glucose <=> Polyphosphate + alpha-D-Glucose 6-phosphate (R02189, EC 2.7.1.63). Catalysed by polyphosphate glucokinase: EJO69_01070, EJO69_12185.
Step 2: alpha-D-Glucose 6-phosphate <=> D-Fructose 6-phosphate (R13199, EC 5.3.1.9). Catalysed by glucose-6-phosphate isomerase: EJO69_04625.
Step 3: D-Fructose 6-phosphate <=> D-Fructose 1,6-bisphosphate. ATP + D-Fructose 6-phosphate <=> ADP + D-Fructose 1,6-bisphosphate (R00756, EC 2.7.1.11). Catalysed by 6-phosphofructokinase 1: EJO69_04635.
Step 4: D-Fructose 1,6-bisphosphate <=> Glycerone phosphate + D-Glyceraldehyde 3-phosphate. Reaction R01068 (EJO69_03515, EJO69_07140), as in step 5 of module M00165.
Step 5: Glycerone phosphate <=> D-Glyceraldehyde 3-phosphate. Reaction R01015 (EJO69_03070, EJO69_06480), as in step 4 of module M00165.
Step 6: D-Glyceraldehyde 3-phosphate <=> 3-Phospho-D-glyceroyl phosphate. Reaction R01061 (gap), as in step 3 of module M00165.
Step 7: 3-Phospho-D-glyceroyl phosphate <=> 3-Phospho-D-glycerate. Reaction R01512 (EJO69_03075), as in step 2 of module M00165.
Step 8: 3-Phospho-D-glycerate <=> 2-Phospho-D-glycerate. 2-Phospho-D-glycerate <=> 3-Phospho-D-glycerate (R01518, EC 5.4.2.11). Catalysed by 2,3-bisphosphoglycerate-dependent phosphoglycerate mutase: EJO69_09285.
Step 9: 2-Phospho-D-glycerate <=> Phosphoenolpyruvate. 2-Phospho-D-glycerate <=> Phosphoenolpyruvate + H2O (R00658, EC 4.2.1.11). Catalysed by enolase 1/2/3: EJO69_05390, EJO69_10500.
Step 10: Phosphoenolpyruvate <=> Pyruvate. ATP + Pyruvate <=> ADP + Phosphoenolpyruvate (R00200, EC 2.7.1.40). Catalysed by pyruvate kinase: pyk (EJO69_03180).

[Histidine biosynthesis, PRPP => histidine (module M00026, complete in this genome)]
Step 1: 5-Phospho-alpha-D-ribose 1-diphosphate <=> 1-(5-Phospho-D-ribosyl)-ATP. 1-(5-Phospho-D-ribosyl)-ATP + Diphosphate <=> ATP + 5-Phospho-alpha-D-ribose 1-diphosphate (R01071, EC 2.4.2.17). Catalysed by ATP phosphoribosyltransferase: EJO69_02420.
Step 2: 1-(5-Phospho-D-ribosyl)-ATP <=> Phosphoribosyl-AMP. 1-(5-Phospho-D-ribosyl)-ATP + H2O <=> Phosphoribosyl-AMP + Diphosphate (R04035, EC 3.6.1.31). Catalysed by phosphoribosyl-ATP pyrophosphohydrolase: EJO69_02415.
Step 3: Phosphoribosyl-AMP <=> 5-(5-Phospho-D-ribosylaminoformimino)-1-(5-phosphoribosyl)-imidazole-4-carboxamide. Phosphoribosyl-AMP + H2O <=> 5-(5-Phospho-D-ribosylaminoformimino)-1-(5-phosphoribosyl)-imidazole-4-carboxamide (R04037, EC 3.5.4.19). Catalysed by phosphoribosyl-AMP cyclohydrolase: hisI (EJO69_03215).
Step 4: 5-(5-Phospho-D-ribosylaminoformimino)-1-(5-phosphoribosyl)-imidazole-4-carboxamide <=> N-(5'-Phospho-D-1'-ribulosylformimino)-5-amino-1-(5''-phospho-D-ribosyl)-4-imidazolecarboxamide (R04640, EC 5.3.1.16). Catalysed by phosphoribosyl isomerase A: priA (EJO69_03555).
Step 5: N-(5'-Phospho-D-1'-ribulosylformimino)-5-amino-1-(5''-phospho-D-ribosyl)-4-imidazolecarboxamide <=> D-erythro-1-(Imidazol-4-yl)glycerol 3-phosphate. N-(5'-Phospho-D-1'-ribulosylformimino)-5-amino-1-(5''-phospho-D-ribosyl)-4-imidazolecarboxamide + L-Glutamine <=> D-erythro-1-(Imidazol-4-yl)glycerol 3-phosphate + 1-(5'-Phosphoribosyl)-5-amino-4-imidazolecarboxamide + L-Glutamate (R04558, EC 4.3.2.10). Catalysed by imidazole glycerol-phosphate synthase subunit HisF: hisF (EJO69_03220); imidazole glycerol-phosphate synthase subunit HisH: hisH (EJO69_03560).
Step 6: D-erythro-1-(Imidazol-4-yl)glycerol 3-phosphate <=> 3-(Imidazol-4-yl)-2-oxopropyl phosphate. D-erythro-1-(Imidazol-4-yl)glycerol 3-phosphate <=> 3-(Imidazol-4-yl)-2-oxopropyl phosphate + H2O (R03457, EC 4.2.1.19). Catalysed by imidazoleglycerol-phosphate dehydratase: hisB (EJO69_03570).
Step 7: 3-(Imidazol-4-yl)-2-oxopropyl phosphate <=> L-Histidinol phosphate. L-Histidinol phosphate + 2-Oxoglutarate <=> 3-(Imidazol-4-yl)-2-oxopropyl phosphate + L-Glutamate (R03243, EC 2.6.1.9). Catalysed by histidinol-phosphate aminotransferase: EJO69_03575, hisC (EJO69_07840).
Step 8: L-Histidinol phosphate <=> L-Histidinol. L-Histidinol phosphate + H2O <=> L-Histidinol + Orthophosphate (R03013, EC 3.1.3.15). Catalysed by histidinol-phosphatase: hisN (EJO69_06140).
Step 9: L-Histidinol <=> L-Histidinal. L-Histidinol + NAD+ <=> L-Histidinal + NADH + H+ (R03012, EC 1.1.1.23). Catalysed by histidinol dehydrogenase: hisD (EJO69_03595).
Step 10: L-Histidinal <=> L-Histidine. L-Histidinal + H2O + NAD+ <=> L-Histidine + NADH + H+ (R01163, EC 1.1.1.23). Catalysed by histidinol dehydrogenase: hisD.

[Gluconeogenesis, oxaloacetate => fructose-6P (module M00003, complete in this genome)]
Step 1: Oxaloacetate <=> Phosphoenolpyruvate. GTP + Oxaloacetate <=> GDP + Phosphoenolpyruvate + CO2 (R00431, EC 4.1.1.32). Catalysed by phosphoenolpyruvate carboxykinase (GTP): EJO69_07090. Alternatively: ITP + Oxaloacetate <=> IDP + Phosphoenolpyruvate + CO2 (R00726, EC 4.1.1.32). Catalysed by phosphoenolpyruvate carboxykinase (GTP): EJO69_07090.
Step 2: Phosphoenolpyruvate <=> 2-Phospho-D-glycerate. Reaction R00658 (EJO69_05390, EJO69_10500), as in step 9 of module M00001.
Step 3: 2-Phospho-D-glycerate <=> 3-Phospho-D-glycerate. Reaction R01518 (EJO69_09285), as in step 8 of module M00001.
Step 4: 3-Phospho-D-glycerate <=> 3-Phospho-D-glyceroyl phosphate. Reaction R01512 (EJO69_03075), as in step 2 of module M00165.
Step 5: 3-Phospho-D-glyceroyl phosphate <=> D-Glyceraldehyde 3-phosphate. Reaction R01061 (gap), as in step 3 of module M00165.
Step 6: D-Glyceraldehyde 3-phosphate <=> Glycerone phosphate. Reaction R01015 (EJO69_03070, EJO69_06480), as in step 4 of module M00165.
Step 7: Glycerone phosphate + D-Glyceraldehyde 3-phosphate <=> D-Fructose 1,6-bisphosphate. Reaction R01068 (EJO69_03515, EJO69_07140), as in step 5 of module M00165.
Step 8: D-Fructose 1,6-bisphosphate <=> D-Fructose 6-phosphate. Reaction R00762 (EJO69_12220), as in step 6 of module M00165.

[Methionine biosynthesis, aspartate => homoserine => methionine (module M00017, complete in this genome)]
Step 1: L-Aspartate <=> 4-Phospho-L-aspartate. ATP + L-Aspartate <=> ADP + 4-Phospho-L-aspartate (R00480, EC 2.7.2.4). Catalysed by aspartate kinase: EJO69_09485.
Step 2: 4-Phospho-L-aspartate <=> L-Aspartate 4-semialdehyde. L-Aspartate 4-semialdehyde + Orthophosphate + NADP+ <=> 4-Phospho-L-aspartate + NADPH + H+ (R02291, EC 1.2.1.11). Catalysed by aspartate-semialdehyde dehydrogenase: EJO69_09490.
Step 3: L-Aspartate 4-semialdehyde <=> L-Homoserine. L-Homoserine + NAD+ <=> L-Aspartate 4-semialdehyde + NADH + H+ (R01773, EC 1.1.1.3). Catalysed by homoserine dehydrogenase: EJO69_06050. Alternatively: L-Homoserine + NADP+ <=> L-Aspartate 4-semialdehyde + NADPH + H+ (R01775, EC 1.1.1.3). Catalysed by homoserine dehydrogenase: EJO69_06050.
Step 4: L-Homoserine <=> O-Succinyl-L-homoserine. Succinyl-CoA + L-Homoserine <=> CoA + O-Succinyl-L-homoserine (R01777, EC 2.3.1.46). Catalysed by homoserine O-acetyltransferase/O-succinyltransferase: EJO69_06765.
Step 5: O-Succinyl-L-homoserine <=> L-Cystathionine. O-Succinyl-L-homoserine + L-Cysteine <=> L-Cystathionine + Succinate (R03260, EC 2.5.1.48). Catalysed by cystathionine gamma-synthase: EJO69_04140, EJO69_04315.
Step 6: From the product of step 3: L-Homoserine <=> O-Phospho-L-homoserine. ATP + L-Homoserine <=> ADP + O-Phospho-L-homoserine (R01771, EC 2.7.1.39). Catalysed by homoserine kinase: EJO69_06040.
Step 7: O-Phospho-L-homoserine <=> L-Cystathionine. Reaction R13363. No gene is listed for this step.
Step 8: L-Cystathionine <=> L-Homocysteine. L-Cystathionine + H2O <=> L-Homocysteine + Ammonia + Pyruvate (R01286, EC 4.4.1.13). Catalysed by cysteine-S-conjugate beta-lyase: EJO69_04245.
